Transport, extracellular in an organism or community that the file does not name
Subsystem of SRR9220794.asm1 (Gibbons-Lab/2021_microbiome_course_data), a genome-scale metabolic model of an organism or community that the file does not name. It holds 64 reactions and 78 genes.
The model file names no subsystems; reactions are grouped by the subsystem or pathway that their identifiers have in BiGG, VMH, KEGG or MetaCyc, so a group may be only a fragment of its pathway.

1. 4 aminobutyrate reversible transport in via proton symport (ABUTt2r)
   4-Aminobutanoate [extracellular space] + H+ [extracellular space] → 4-Aminobutanoate [cytosol] + H+ [cytosol]
   Genes: k141_58_6

2. Acetaldehyde reversible transport (ACALDt)
   Acetaldehyde [extracellular space] ⇌ Acetaldehyde [cytosol]
   Genes: none (spontaneous)

3. N-acetyl-D-mannosamine transport via PTS (ACMANApts)
   N-Acetyl-D-mannosamine [extracellular space] + Phosphoenolpyruvate [cytosol] → N-Acetyl-D-mannosamine 6-phosphate [cytosol] + Pyruvate [cytosol]
   Genes: k141_253_76 or k141_281_14

4. Acetate transporter (ACtr)
   Acetate [extracellular space] → Acetate [cytosol]
   Genes: k141_311_104

5. 2 oxoglutarate reversible transport via symport (AKGt2r)
   2-Oxoglutarate [extracellular space] + H+ [extracellular space] → 2-Oxoglutarate [cytosol] + H+ [cytosol]
   Genes: k141_296_68 or k141_61_10

6. L alanine reversible transport via proton symport (ALAt2r)
   L-Alanine [extracellular space] + H+ [extracellular space] → L-Alanine [cytosol] + H+ [cytosol]
   Genes: k141_161_3 or k141_221_24 or k141_22_12

7. Alanine-Sodium symporter (ALAt4)
   L-Alanine [extracellular space] + Sodium [extracellular space] → L-Alanine [cytosol] + Sodium [cytosol]
   Genes: k141_100_31 or k141_161_3 or k141_22_12

8. L arganine reversible transport via proton symport (ARGt2r)
   L-Arginine [extracellular space] + H+ [extracellular space] → L-Arginine [cytosol] + H+ [cytosol]
   Genes: k141_100_31 or k141_153_7 or k141_221_24

9. ARGtiDF (ARGt5r)
   L-Arginine [extracellular space] ⇌ L-Arginine [cytosol]
   Genes: k141_100_31

10. Benzoate transport (diffusion) (BZt)
   Benzoate [extracellular space] ⇌ Benzoate [cytosol]
   Genes: none (spontaneous)

11. Choline transport via proton symport (CHLt2)
   Choline [extracellular space] + H+ [extracellular space] → Choline [cytosol] + H+ [cytosol]
   Genes: k141_212_2 or k141_61_108

12. CO2 transporter via diffusion (CO2t)
   CO2 [extracellular space] ⇌ CO2 [cytosol]
   Genes: k141_284_1 (can also be spontaneous)

13. L cysteine reversible transport via proton symport (CYSt2r)
   L-Cysteine [extracellular space] + H+ [extracellular space] → L-Cysteine [cytosol] + H+ [cytosol]
   Genes: k141_61_37

14. Cytidine transport in via sodium symport (CYTDt4)
   Cytidine [extracellular space] + Sodium [extracellular space] → Cytidine [cytosol] + Sodium [cytosol]
   Genes: k141_152_18 or k141_156_26

15. Deoxyadenosine transport in via proton symport (DADNt2)
   Deoxyadenosine [extracellular space] + H+ [extracellular space] → Deoxyadenosine [cytosol] + H+ [cytosol]
   Genes: k141_152_18 or k141_156_26

16. Deoxycytidine transport in via proton symport (DCYTt2)
   Deoxycytidine [extracellular space] + H+ [extracellular space] → Deoxycytidine [cytosol] + H+ [cytosol]
   Genes: k141_152_18 or k141_156_26 or k141_221_29

17. Deoxyguanosine transport in via proton symport (DGSNt2)
   Deoxyguanosine [extracellular space] + H+ [extracellular space] → Deoxyguanosine [cytosol] + H+ [cytosol]
   Genes: k141_152_18

18. Deoxyinosine transport in via proton symport (DINSt2)
   Deoxyinosine [extracellular space] + H+ [extracellular space] → Deoxyinosine [cytosol] + H+ [cytosol]
   Genes: k141_152_18

19. Deoxyribose transport via ABC system (DRIBabc)
   ATP [cytosol] + Deoxyribose [extracellular space] + H2O [cytosol] → ADP [cytosol] + Deoxyribose [cytosol] + H+ [cytosol] + Phosphate [cytosol]
   Genes: k141_63_2 and k141_63_3 and k141_63_4 and k141_63_5

20. Deoxyuridine transport in via proton symport (DURIt2)
   Deoxyuridine [extracellular space] + H+ [extracellular space] → Deoxyuridine [cytosol] + H+ [cytosol]
   Genes: k141_152_18 or k141_156_26

21. D lactate transport via proton symport (D_LACt2)
   H+ [extracellular space] + D-Lactate [extracellular space] → H+ [cytosol] + D-Lactate [cytosol]
   Genes: k141_49_41

22. Ethanolamine transport via diffusion  extracellular (ETHAt)
   Ethanolamine [extracellular space] ⇌ Ethanolamine [cytosol]
   Genes: k141_281_40

23. Iron  II  transport (FE2t)
   Fe2+ [extracellular space] → Fe2+ [cytosol]
   Genes: k141_150_12 or k141_196_68 or k141_4_16 or k141_77_50

24. Formate transport via diffusion (FORt)
   Formate [cytosol] → Formate [extracellular space]
   Genes: k141_42_5

25. Fructose transport via PEP:Pyr PTS (f6p generating) (FRUpts2)
   D-Fructose [extracellular space] + Phosphoenolpyruvate [cytosol] → D-Fructose 6-phosphate [cytosol] + Pyruvate [cytosol]
   Genes: k141_156_23 or (k141_110_36 and k141_61_126) or (k141_4_54 and k141_4_55) or (k141_110_38 and k141_156_23 and k141_24_37) or (k141_24_37 and k141_24_38 and k141_24_39) or (k141_110_35 and k141_24_38 and k141_24_39 and k141_29_2) or (k141_110_36 and k141_29_3 and k141_61_124 and k141_61_126)

26. Fumarate transport via proton symport (2 H) (FUMt2_2)
   Fumarate [extracellular space] + 2 H+ [extracellular space] → Fumarate [cytosol] + 2 H+ [cytosol]
   Genes: k141_303_8

27. D-glucose transport in via proton symport (GLCt2)
   D-Glucose [extracellular space] + H+ [extracellular space] → D-Glucose [cytosol] + H+ [cytosol]
   Genes: k141_163_37 or k141_287_75

28. L glutamine reversible transport via proton symport (GLNt2r)
   L-Glutamine [extracellular space] + H+ [extracellular space] → L-Glutamine [cytosol] + H+ [cytosol]
   Genes: k141_221_24

29. Glyceraldehyde facilitated diffusion (GLYALDt)
   D-Glyceraldehyde [extracellular space] ⇌ D-Glyceraldehyde [cytosol]
   Genes: k141_284_1 or k141_4_29

30. Glycolate transport via proton symport, reversible (GLYCLTt2r)
   Glycolate [extracellular space] + H+ [extracellular space] → Glycolate [cytosol] + H+ [cytosol]
   Genes: k141_302_60 or k141_49_41

31. Glycerol transport via channel (GLYCt)
   Glycerol [cytosol] ⇌ Glycerol [extracellular space]
   Genes: k141_284_1 or k141_4_29

32. Glycine reversible transport via proton symport (GLYt2r)
   Glycine [extracellular space] + H+ [extracellular space] → Glycine [cytosol] + H+ [cytosol]
   Genes: k141_161_3 or k141_221_24 or k141_22_12 or k141_77_31

33. Glycine transport via sodium symport (GLYt4)
   Glycine [extracellular space] + Sodium [extracellular space] → Glycine [cytosol] + Sodium [cytosol]
   Genes: k141_161_3

34. Guanine transport (GUAt)
   Guanine [extracellular space] ⇌ Guanine [cytosol]
   Genes: k141_262_7

35. Guanine reversible transport via proton symport (GUAt2r)
   Guanine [extracellular space] + H+ [extracellular space] → Guanine [cytosol] + H+ [cytosol]
   Genes: k141_163_19 or k141_23_33

36. H2O transport via diffusion (H2Ot)
   H2O [extracellular space] ⇌ H2O [cytosol]
   Genes: k141_163_37 or k141_284_1 or k141_4_29 (can also be spontaneous)

37. Hypoxanthine reversible transport via proton symport (HXANt2r)
   H+ [extracellular space] + Hypoxanthine [extracellular space] → H+ [cytosol] + Hypoxanthine [cytosol]
   Genes: k141_163_19 or k141_23_33

38. L lysine reversible transport via proton symport (LYSt2r)
   H+ [extracellular space] + L-Lysine [extracellular space] → H+ [cytosol] + L-Lysine [cytosol]
   Genes: k141_221_24

39. LYStiDF (LYSt5r)
   L-Lysine [extracellular space] ⇌ L-Lysine [cytosol]
   Genes: k141_100_31 or k141_221_24

40. L lactate reversible transport via proton symport (L_LACt2r)
   H+ [extracellular space] + L-Lactate [extracellular space] → H+ [cytosol] + L-Lactate [cytosol]
   Genes: k141_217_19 or k141_302_60 or k141_49_41

41. Maltotetraose transport via ABC system (MALTTTRabc), EC 3.6.3
   ATP [cytosol] + H2O [cytosol] + Maltotetraose [extracellular space] → ADP [cytosol] + H+ [cytosol] + Maltotetraose [cytosol] + Phosphate [cytosol]
   Genes: k141_258_10 and k141_258_8 and k141_258_9

42. Maltose transport in via proton symport (MALTt2)
   H+ [extracellular space] + Maltose [extracellular space] → H+ [cytosol] + Maltose [cytosol]
   Genes: k141_311_66

43. Malate transport via proton symport (2 H) (MALt2_2)
   2 H+ [extracellular space] + L-Malate [extracellular space] → 2 H+ [cytosol] + L-Malate [cytosol]
   Genes: k141_303_8

44. D mannose transport in via proton symport (MANt2)
   H+ [extracellular space] + D-Mannose [extracellular space] → H+ [cytosol] + D-Mannose [cytosol]
   Genes: k141_24_30 or k141_311_66

45. Sodium transport (uniport) (NAt)
   Sodium [extracellular space] → Sodium [cytosol]
   Genes: k141_163_37 or k141_41_138

46. Sodium proton antiporter  HNA is 11 (NAt3_1)
   H+ [extracellular space] + Sodium [cytosol] → H+ [cytosol] + Sodium [extracellular space]
   Genes: k141_132_118 or k141_132_90 or k141_262_2 or k141_311_95 or k141_41_138

47. Ammonia reversible transport (NH4t)
   Ammonium [extracellular space] ⇌ Ammonium [cytosol]
   Genes: k141_260_10 or k141_4_29

48. Nmntp (NMNTP)
   H+ [extracellular space] + NMN [extracellular space] → H+ [cytosol] + NMN [cytosol]
   Genes: k141_305_2

49. Phosphate reversible transport via symport (PIt2r)
   H+ [extracellular space] + Phosphate [extracellular space] → H+ [cytosol] + Phosphate [cytosol]
   Genes: k141_127_2 or k141_58_118

50. Pantothenate reversible transport via proton symport (PNTOt2)
   H+ [extracellular space] + (R)-Pantothenate [extracellular space] → H+ [cytosol] + (R)-Pantothenate [cytosol]
   Genes: k141_41_137

51. L proline reversible transport via proton symport (PROt2r)
   H+ [extracellular space] + L-Proline [extracellular space] → H+ [cytosol] + L-Proline [cytosol]
   Genes: k141_157_9 or k141_240_21 or k141_245_119 or k141_266_14 or k141_296_68 or k141_41_90

52. Na+/Proline-L symporter (PROt4)
   Sodium [extracellular space] + L-Proline [extracellular space] → Sodium [cytosol] + L-Proline [cytosol]
   Genes: k141_245_119

53. Pyruvate transport in via proton symport (PYRt2)
   H+ [extracellular space] + Pyruvate [extracellular space] → H+ [cytosol] + Pyruvate [cytosol]
   Genes: k141_240_21

54. Spermidine transport in via proton antiport (SPMDt3i)
   H+ [extracellular space] + Spermidine [cytosol] → H+ [cytosol] + Spermidine [extracellular space]
   Genes: k141_280_40

55. Succinate transport via proton symport (SUCCt2r)
   H+ [extracellular space] + Succinate [extracellular space] → H+ [cytosol] + Succinate [cytosol]
   Genes: k141_303_8 or k141_41_63 or k141_61_10

56. Thymidine transport in via sodium symport (THMDt4)
   Sodium [extracellular space] + Thymidine [extracellular space] → Sodium [cytosol] + Thymidine [cytosol]
   Genes: k141_152_18 or k141_156_26

57. Thymine reversible transport via facilated diffusion (THYMt)
   Thymine [extracellular space] ⇌ Thymine [cytosol]
   Genes: k141_262_7

58. Uracil transport via facilated diffusion (URAt)
   Uracil [extracellular space] ⇌ Uracil [cytosol]
   Genes: k141_145_40 or k141_262_7

59. Urea transport via facilitate diffusion (UREAt)
   Urea [extracellular space] ⇌ Urea [cytosol]
   Genes: k141_163_37 or k141_284_1 or k141_4_29

60. Uridine transport in via proton symport (URIt2)
   H+ [extracellular space] + Uridine [extracellular space] → H+ [cytosol] + Uridine [cytosol]
   Genes: k141_152_18 or k141_156_26 or k141_221_29

61. D xylose reversible transport (XYLt)
   D-Xylose [extracellular space] ⇌ D-Xylose [cytosol]
   Genes: k141_163_2 or (k141_29_4 and k141_61_124 and k141_61_126)

62. Ornithine transport via diffusion (ORNt)
   Ornithine [extracellular space] ⇌ Ornithine [cytosol]
   Genes: k141_100_31

63. Putrescine/ornithine antiporter (PTRCORNt7)
   Ornithine [cytosol] + Putrescine [extracellular space] ⇌ Ornithine [extracellular space] + Putrescine [cytosol]
   Genes: k141_274_43

64. Orntithine reversible transport in via proton symport (ORNt2r)
   H+ [extracellular space] + Ornithine [extracellular space] → H+ [cytosol] + Ornithine [cytosol]
   Genes: k141_221_24

Genes: k141_58_6, k141_253_76, k141_281_14, k141_311_104, k141_296_68, k141_61_10, k141_161_3, k141_221_24, k141_22_12, k141_100_31, k141_153_7, k141_212_2, k141_61_108, k141_284_1, k141_61_37, k141_152_18, k141_156_26, k141_221_29, k141_63_2, k141_63_3, k141_63_4, k141_63_5, k141_49_41, k141_281_40, k141_150_12, k141_196_68, k141_4_16, k141_77_50, k141_42_5, k141_156_23, k141_110_36, k141_61_126, k141_4_54, k141_4_55, k141_110_38, k141_24_37, k141_24_38, k141_24_39, k141_110_35, k141_29_2, k141_29_3, k141_61_124, k141_303_8, k141_163_37, k141_287_75, k141_4_29, k141_302_60, k141_77_31, k141_262_7, k141_163_19, k141_23_33, k141_217_19, k141_258_10, k141_258_8, k141_258_9, k141_311_66, k141_24_30, k141_41_138, k141_132_118, k141_132_90, k141_262_2, k141_311_95, k141_260_10, k141_305_2, k141_127_2, k141_58_118, k141_41_137, k141_157_9, k141_240_21, k141_245_119, k141_266_14, k141_41_90, k141_274_43, k141_280_40, k141_41_63, k141_145_40, k141_163_2, k141_29_4